554.0 (lanl/friendlyNets): Inositol phosphate metabolism
Organism: Pectobacterium carotovorum
5 reactions and 4 genes.
The model file names no subsystems; reactions are grouped by the subsystem or pathway that their identifiers have in BiGG, VMH, KEGG or MetaCyc, so a group may be only a fragment of its pathway.

1. 1D-myo-Inositol 1-phosphate phosphohydrolase (rxn00881_c0), EC 3.1.3.25
   Inositol 1-phosphate + H2O -> L-Inositol + Phosphate  (cytosol)
   Genes: WP_180779501.1

2. ATP:5-dehydro-2-deoxy-D-gluconate 6-phosphotransferase (rxn03023_c0), EC 2.7.1.92
   5-Dehydro-2-deoxy-D-gluconate + ATP -> DKHP + ADP + H+  (cytosol)
   Genes: WP_205946854.1

3. 5-Deoxy-glucuranate isomerase (rxn12146_c0), EC 5.3.1.-
   5-Deoxy glucuronic acid <-> DKH  (cytosol)
   Genes: WP_205946852.1

4. 1D-myo-Inositol 4-phosphate phosphohydrolase (rxn00882_c0), EC 3.1.3.25
   Inositol 4-phosphate + H2O -> Phosphate + L-Inositol  (cytosol)
   Genes: WP_180779501.1

5. 2,4,6/3,5-Pentahydroxycyclohexanone hydro-lyase (rxn02007_c0), EC 4.2.1.44
   2-Inosose -> DKDI + H2O  (cytosol)
   Genes: WP_205946853.1